L-proline biosynthesis I in Clostridiales bacterium
Subsystem of Generated by homology with MetaCyc database (JunGeng/Microbiota-D3), a genome-scale metabolic model of Clostridiales bacterium. It holds 3 reactions and 3 genes.

1. glutamate 5-kinase;gamma-glutamyl kinase, EC 2.7.2.11
   ATP + L-glutamate -> ADP + gamma-L-glutamyl 5-phosphate  (system)
   Genes: WP_008725384.1
   Rhea 14878; KEGG R00239

2. glutamate-5-semialdehyde dehydrogenase;gamma-glutamyl phosphate reductase, EC 1.2.1.41
   gamma-L-glutamyl 5-phosphate + NADPH + H+ -> L-glutamate-5-semialdehyde + NADP+ + phosphate  (system)
   Genes: WP_008725396.1
   Rhea 19543; KEGG R03313

3. pyrroline-5-carboxylate reductase;PCA reductase, EC 1.5.1.2
   (S)-1-pyrroline-5-carboxylate + NADH-P-OR-NOP + 2 H+ -> NAD(P)+ + L-proline  (system)
   Genes: WP_008719293.1
   Rhea 14107; KEGG R01248, R01251